One subsystem of 213810.4 (emmamglass/ProbioticsAndWomensHealth), a genome-scale metabolic model of Ruminococcus champanellensis 18P13 = JCM 17042: 9 reactions and 11 genes.
The model file names no subsystems; reactions are grouped by the subsystem or pathway that their identifiers have in BiGG, VMH, KEGG or MetaCyc, so a group may be only a fragment of its pathway.
Gene identifiers with a prefix, such as rch:RUM_13160, appear to be sequence matches in KEGG and can belong to other species.

- ATP + Acetate => Acetyl adenylate + PPi in the cytosol. ATP:acetate adenylyltransferase (EC 6.2.1.1), encoded by rch:RUM_13160 or rch:RUM_09930.
- CoA + Acetyl adenylate <=> AMP + Acetyl-CoA + H+ in the cytosol. Acetyl Adenylate:Coa Acetyltransferase (EC 6.2.1.1), encoded by rch:RUM_13160 or rch:RUM_09930.
- CoA + Pyruvate <=> Acetyl-CoA + Formate in the cytosol. Pyruvate Formate Lyase (EC 2.3.1.54), encoded by rch:RUM_06230.
- L-Malate + NAD <=> NADH + CO2 + Pyruvate in the cytosol. 'malic' enzyme (EC 1.1.1.38, 1.1.1.39), encoded by cyi:CBM981_0512.
- NTP + Pyruvate <=> NDP + Phosphoenolpyruvate + H+ in the cytosol. NTP:pyruvate O2-phosphotransferase (EC 2.7.1.40), encoded by rch:RUM_21920.
- ATP + Phosphate + Pyruvate => PPi + AMP + Phosphoenolpyruvate + 2 H+ in the cytosol. Ppdk (EC 2.7.9.1), encoded by rch:RUM_04490.
- (R)-S-Lactoylglutathione <=> GSH + 2-Oxopropanal in the cytosol. (R)-S-Lactoylglutathione methylglyoxal-lyase (isomerizing) (EC 4.4.1.5), encoded by rch:RUM_06570.
- H2O + (R)-S-Lactoylglutathione <=> D-Lactate + GSH + H+ in the cytosol. Glyoxalase Ii (EC 3.1.2.6), encoded by dge:Dgeo_2261 or mmt:Metme_1898 or rch:RUM_06660.
- Oxaloacetate + H+ => CO2 + Pyruvate in the cytosol. Oxaloacetate Carboxy-Lyase (Pyruvate-Forming) (EC 1.1.1.38, 1.1.1.40, 4.1.1.112), encoded by rch:RUM_13660.

Subsystem: Pyruvate metabolism